AAA028G02_SEED_model (celawson87/reverseEcology): Reactions with no subsystem (part 1 of 2)
Organism: an organism or community that the file does not name
189 reactions and 154 genes.

1. aminopeptidase
   H+ + H2O + met-L-ala-L <=> L-Methionine + L-Alanine  (cytosol_0)
   Genes: AAA028G02_CDS_1212 or AAA028G02_CDS_863 or AAA028G02_CDS_1294

2. aminopeptidase
   H2O + ala-L-Thr-L <=> L-Threonine + L-Alanine  (cytosol_0)
   Genes: AAA028G02_CDS_1294 or AAA028G02_CDS_1212 or AAA028G02_CDS_863

3. aminopeptidase
   H2O + ala-L-glu-L <=> L-Glutamate + L-Alanine  (cytosol_0)
   Genes: AAA028G02_CDS_1294 or AAA028G02_CDS_1212 or AAA028G02_CDS_863

4. aminopeptidase
   H2O + gly-glu-L <=> L-Glutamate + Glycine  (cytosol_0)
   Genes: AAA028G02_CDS_1294 or AAA028G02_CDS_1212 or AAA028G02_CDS_863

5. 4-Hydroxy-L-glutamate:2-oxoglutarate aminotransferase, EC 2.6.1.23
   4-Hydroxy-L-glutamate + 2-Oxoglutarate <=> 4-Hydroxy-2-oxoglutarate + L-Glutamate  (cytosol_0)
   Genes: AAA028G02_CDS_1110

6. 10-Formyltetrahydrofolate:L-glutamate ligase (ADP-forming), EC 6.3.2.17
   10-Formyltetrahydrofolate + ATP + L-Glutamate => H+ + Phosphate + ADP + 10-Formyl-THF-L-glutamate  (cytosol_0)
   Genes: AAA028G02_CDS_702 and AAA028G02_CDS_702

7. GramNegativeBiomass auto biomass
   0.010648 Dianteisoheptadecanoylphosphatidylglycerol + 0.00309647 FAD + 0.00309647 2-Demethylmenaquinone 8 + 0.241799 L-Isoleucine + 0.50987 Glycine + 0.010648 Diisoheptadecanoylphosphatidylethanolamine + 0.00309647 NADP + 0.427934 L-Alanine + Protein biosynthesis + 0.0761465 L-Cysteine + 0.010648 Diisoheptadecanoylphosphatidylglycerol + 0.00309647 Zn2+ + 0.0250106 core oligosaccharide lipid A + 35.5403 H2O + 0.127801 L-Methionine + 0.154519 L-Phenylalanine + 0.0146186 dGTP + 0.0250106 Peptidoglycan polymer (n subunits) + 0.120677 L-Tyrosine + 0.00309647 CoA + 0.010648 Dianteisoheptadecanoylphosphatidylethanolamine + 0.00309647 Siroheme + 0.135407 GTP + 0.00309647 Cl- + 0.00309647 5-Methyltetrahydrofolate + 0.184355 L-Proline + 0.0908319 UTP + 0.00309647 Tetrahydrofolate + 0.00309647 Cu2+ + 0.352233 L-Valine + 0.010648 Stearoylcardiolipin (B. subtilis) + 0.00309647 10-Formyltetrahydrofolate + 0.375389 L-Leucine + 0.00309647 Spermidine + 0.00309647 Mn2+ + 0.00309647 Mg + 0.200831 L-Aspartate + 0.211073 L-Threonine + 0.285438 L-Lysine + 0.00309647 Putrescine + 0.00309647 Sulfate + 0.010648 Phosphatidylglycerol dioctadecanoyl + 0.010648 Isoheptadecanoylcardiolipin (B. subtilis) + 0.0792636 L-Histidine + 0.0472019 L-Tryptophan + RNA transcription + 0.00309647 TPP + 0.200831 L-Asparagine + 0.0250106 Bactoprenyl diphosphate + 0.179456 L-Serine + 0.219088 L-Glutamine + DNA replication + 0.00309647 Riboflavin + 0.00309647 Ca2+ + 0.0146186 dCTP + 0.00309647 Fe2+ + 0.010648 Anteisoheptadecanoylcardiolipin (B. subtilis) + 0.00309647 GSH + 0.00309647 Pyridoxal phosphate + 0.00309647 NAD + 0.00309647 Calomide + 0.00309647 Menaquinone 8 + 0.0174241 TTP + 0.00309647 Co2+ + 0.00309647 K+ + 0.0174241 dATP + 0.00309647 Ubiquinone-8 + 40.1102 ATP + 0.00309647 fe3 + 0.00309647 ACP + 0.00309647 S-Adenosyl-L-methionine + 0.0841036 CTP + 0.010648 phosphatidylethanolamine dioctadecanoyl + 0.246697 L-Arginine + 0.00309647 Heme + 0.219088 L-Glutamate => 40 ADP + 0.0250106 Peptidoglycan polymer (n-1 subunits) + 0.00309647 Dimethylbenzimidazole + 40 H+ + 0.00309647 Cobinamide + 0.00309647 apo-ACP + Biomass + 0.484604 PPi + 39.9969 Phosphate  (cytosol_0)

8. Peptidoglycan subunit synthesis
   Peptidoglycan polymer (n-1 subunits) + Undecaprenyl-diphospho-N-acetylmuramoyl--N-acetylglucosamine-L-ala-D-glu-meso-2-6-diaminopimeloyl-D-ala-D-ala <=> Bactoprenyl diphosphate + Peptidoglycan polymer (n subunits)  (cytosol_0)
   Genes: AAA028G02_CDS_568

9. aminopeptidase, EC 3.4.13.18
   gly-asp-L + H2O <=> L-Aspartate + Glycine  (cytosol_0)
   Genes: AAA028G02_CDS_1294 or AAA028G02_CDS_1212 or AAA028G02_CDS_863

10. Gly-Cys aminopeptidase, EC 3.4.11.2
   Gly-Cys + H2O <=> L-Cysteine + Glycine  (cytosol_0)
   Genes: AAA028G02_CDS_1294 or AAA028G02_CDS_1212 or AAA028G02_CDS_863

11. aminopeptidase
   gly-asn-L + H2O <=> L-Asparagine + Glycine  (cytosol_0)
   Genes: AAA028G02_CDS_1294 or AAA028G02_CDS_1212 or AAA028G02_CDS_863

12. Gly-Leu aminopeptidase, EC 3.4.11.2
   Gly-Leu + H2O <=> L-Leucine + Glycine  (cytosol_0)
   Genes: AAA028G02_CDS_1294 or AAA028G02_CDS_1212 or AAA028G02_CDS_863

13. aminopeptidase, EC 3.4.13.18
   H2O + L-alanylglycine <=> L-Alanine + Glycine  (cytosol_0)
   Genes: AAA028G02_CDS_1294 or AAA028G02_CDS_1212 or AAA028G02_CDS_863

14. aminopeptidase, EC 3.4.13.18
   H2O + Gly-Gln <=> L-Glutamine + Glycine  (cytosol_0)
   Genes: AAA028G02_CDS_1294 or AAA028G02_CDS_1212 or AAA028G02_CDS_863

15. Gly-Phe aminopeptidase, EC 3.4.11.2
   Gly-Phe + H2O <=> L-Phenylalanine + Glycine  (cytosol_0)
   Genes: AAA028G02_CDS_1294 or AAA028G02_CDS_1212 or AAA028G02_CDS_863

16. Gly-Try aminopeptidase, EC 3.4.11.2
   H2O + Gly-Tyr <=> L-Tyrosine + Glycine  (cytosol_0)
   Genes: AAA028G02_CDS_1294 or AAA028G02_CDS_1212 or AAA028G02_CDS_863

17. aminopeptidase, EC 3.4.13.18
   Gly-Met + H2O <=> L-Methionine + Glycine  (cytosol_0)
   Genes: AAA028G02_CDS_1294 or AAA028G02_CDS_1212 or AAA028G02_CDS_863

18. thiazole phosphate synthesis
   ATP + 1-deoxy-D-xylulose5-phosphate + L-Tyrosine + L-Cysteine => 4-Hydroxy-benzylalcohol + AMP + 4-Methyl-5--2-phosphoethyl-thiazole + L-Alanine + H2O + CO2 + PPi  (cytosol_0)
   Genes: AAA028G02_CDS_1036 and unknown gene and AAA028G02_CDS_136 and unknown genes

19. aminopeptidase, EC 3.4.13.18
   H2O + ala-L-asp-L <=> L-Aspartate + L-Alanine  (cytosol_0)
   Genes: AAA028G02_CDS_1294 or AAA028G02_CDS_1212 or AAA028G02_CDS_863

20. aminopeptidase, EC 3.4.13.18
   H2O + Ala-His <=> L-Histidine + L-Alanine  (cytosol_0)
   Genes: AAA028G02_CDS_1294 or AAA028G02_CDS_1212 or AAA028G02_CDS_863

21. aminopeptidase, EC 3.4.13.18
   H2O + Ala-Gln <=> L-Glutamine + L-Alanine  (cytosol_0)
   Genes: AAA028G02_CDS_1294 or AAA028G02_CDS_1212 or AAA028G02_CDS_863

22. O-Succinyl-L-homoserine succinate-lyase (adding cysteine), EC 2.5.1.48
   Succinate + Cystathionine <=> L-Cysteine + O-Succinyl-L-homoserine  (cytosol_0)
   Genes: AAA028G02_CDS_1259

23. 2-Methylpropanoyl-CoA:oxygen 2,3-oxidoreductase, EC 1.3.99.2
   2 Isobutyryl-CoA + O2 => 2 Methacrylyl-CoA + 2 H2O  (cytosol_0)
   Genes: AAA028G02_CDS_478

24. aldehyde dehydrogenase (glyoxylate, NAD)
   H2O + Glyoxalate + NAD <=> 2 H+ + Oxalate + NADH  (cytosol_0)
   Genes: AAA028G02_CDS_1155 or AAA028G02_CDS_1154

25. 10-methyl-trans-undec-2-enoyl-ACP:NAD+ oxidoreductase (A-specific), EC 1.3.1.0
   H+ + NADH + 10-methyl-trans-undec-2-enoyl-ACP => NAD + 10-methyl-undecanoyl-ACP  (cytosol_0)
   Genes: AAA028G02_CDS_1014

26. 10-methyl-undecanoyl-ACP:malonyl-[acyl-carrier-protein] C-acyltransferase (decarboxylating), EC 2.3.1.0
   H+ + Malonyl-acyl-carrierprotein- + 10-methyl-undecanoyl-ACP => 12-methyl-3-oxo-tridecanoyl-ACP + ACP + CO2  (cytosol_0)
   Genes: AAA028G02_CDS_141 and unknown gene

27. 2-methylpropionyl-CoA:[acyl-carrier-protein] transferase, EC 2.3.1.0
   ACP + Isobutyryl-CoA <=> CoA + isobutyryl-ACP  (cytosol_0)
   Genes: AAA028G02_CDS_140

28. 2-methylpropionyl-ACP:malonyl-[acyl-carrier-protein] C-acyltransferase (decarboxylating), EC 2.3.1.0
   H+ + Malonyl-acyl-carrierprotein- + isobutyryl-ACP => ACP + CO2 + 4-methyl-3-oxo-pentanoyl-ACP  (cytosol_0)
   Genes: AAA028G02_CDS_141 and unknown gene

29. 13-methyl-tetra-decanoyl-ACP:[acyl-carrier-protein] transferase, EC 2.3.1.0
   13-methyl-tetra-decanoyl-ACP + CoA <=> ACP + fa3coa  (cytosol_0)
   Genes: AAA028G02_CDS_140

30. isopentadecanoyl-1-acylglycerol-3-phosphate O-acyltransferase, EC 2.3.1.51
   1-isopentadecanoyl-sn-glycerol 3-phosphate + fa3coa => 1,2-diisopentadecanoyl-sn-glycerol 3-phosphate + CoA  (cytosol_0)
   Genes: AAA028G02_CDS_855 or AAA028G02_CDS_838 or AAA028G02_CDS_779

31. isopentadecanoyl-phosphatidate cytidylyltransferase, EC 2.7.7.41
   1,2-diisopentadecanoyl-sn-glycerol 3-phosphate + CTP <=> PPi + CDP-1,2-diisopentadecanoylglycerol  (cytosol_0)
   Genes: AAA028G02_CDS_734

32. isopentadecanoyl-CDPdiacylglycerol:sn-glycerol-3-phosphate 3-phosphatidyltransferase, EC 2.7.8.5
   Glycerol-3-phosphate + CDP-1,2-diisopentadecanoylglycerol <=> Diisopentadecanoylphosphatidylglycerophosphate + CMP  (cytosol_0)
   Genes: AAA028G02_CDS_897 or AAA028G02_CDS_981 or AAA028G02_CDS_768

33. 14-methyl-hexa-decanoyl-ACP:[acyl-carrier-protein] transferase, EC 2.3.1.0
   14-methyl-hexa-decanoyl-ACP + CoA <=> fa12coa + ACP  (cytosol_0)
   Genes: AAA028G02_CDS_140

34. anteisoheptadecanoyl-1-acylglycerol-3-phosphate O-acyltransferase, EC 2.3.1.51
   1-anteisoheptadecanoyl-sn-glycerol 3-phosphate + fa12coa => 1,2-dianteisoheptadecanoyl-sn-glycerol 3-phosphate + CoA  (cytosol_0)
   Genes: AAA028G02_CDS_855 or AAA028G02_CDS_838 or AAA028G02_CDS_779

35. anteisoheptadecanoyl-phosphatidate cytidylyltransferase, EC 2.7.7.41
   1,2-dianteisoheptadecanoyl-sn-glycerol 3-phosphate + CTP <=> CDP-1,2-dianteisoheptadecanoylglycerol + PPi  (cytosol_0)
   Genes: AAA028G02_CDS_734

36. anteisoheptadecanoyl-CDPdiacylglycerol:sn-glycerol-3-phosphate 3-phosphatidyltransferase, EC 2.7.8.5
   CDP-1,2-dianteisoheptadecanoylglycerol + Glycerol-3-phosphate <=> Dianteisoheptadecanoylphosphatidylglycerophosphate + CMP  (cytosol_0)
   Genes: AAA028G02_CDS_897 or AAA028G02_CDS_981 or AAA028G02_CDS_768

37. stearyl-ACP:[acyl-carrier-protein] transferase, EC 2.3.1.3
   Octodecanoyl-ACP + CoA <=> ACP + strcoa  (cytosol_0)
   Genes: AAA028G02_CDS_140

38. stearoyl-1-acylglycerol-3-phosphate O-acyltransferase, EC 2.3.1.51
   1-octadecanoyl-sn-glycerol 3-phosphate + strcoa => 1,2-dioctadecanoyl-sn-glycerol 3-phosphate + CoA  (cytosol_0)
   Genes: AAA028G02_CDS_855 or AAA028G02_CDS_838 or AAA028G02_CDS_779

39. CDP-diacylglycerol synthetase (n-C18:0), EC 2.7.7.41
   1,2-dioctadecanoyl-sn-glycerol 3-phosphate + CTP <=> CDP-1,2-dioctadecanoylglycerol + PPi  (cytosol_0)
   Genes: AAA028G02_CDS_734

40. Phosphatidylglycerol synthase (n-C18:0), EC 2.7.8.5
   CDP-1,2-dioctadecanoylglycerol + Glycerol-3-phosphate <=> Phosphatidylglycerophosphate dioctadecanoyl + CMP  (cytosol_0)
   Genes: AAA028G02_CDS_897 or AAA028G02_CDS_981 or AAA028G02_CDS_768

41. 3-methylbutanoyl-CoA:[acyl-carrier-protein] transferase, EC 2.3.1.0
   ACP + Isovaleryl-CoA <=> isovaleryl-ACP + CoA  (cytosol_0)
   Genes: AAA028G02_CDS_140

42. 3-methylbutanoyl-ACP:malonyl-[acyl-carrier-protein] C-acyltransferase (decarboxylating), EC 2.3.1.0
   H+ + isovaleryl-ACP + Malonyl-acyl-carrierprotein- => 5-methyl-3-oxo-hexanoyl-ACP + ACP + CO2  (cytosol_0)
   Genes: AAA028G02_CDS_141 and unknown gene

43. 14-methyl-pentadecanoyl-ACP:[acyl-carrier-protein] transferase, EC 2.3.1.0
   14-methyl-pentadecanoyl-ACP + CoA <=> ACP + fa6coa  (cytosol_0)
   Genes: AAA028G02_CDS_140

44. isohexadecanoyl-1-acylglycerol-3-phosphate O-acyltransferase, EC 2.3.1.51
   1-isohexadecanoyl-sn-glycerol 3-phosphate + fa6coa => 1,2-diisohexadecanoyl-sn-glycerol 3-phosphate + CoA  (cytosol_0)
   Genes: AAA028G02_CDS_855 or AAA028G02_CDS_838 or AAA028G02_CDS_779

45. isohexadecanoyl-phosphatidate cytidylyltransferase, EC 2.7.7.41
   1,2-diisohexadecanoyl-sn-glycerol 3-phosphate + CTP <=> CDP-1,2-diisohexadecanoylglycerol + PPi  (cytosol_0)
   Genes: AAA028G02_CDS_734

46. isohexadecanoyl-CDPdiacylglycerol:sn-glycerol-3-phosphate 3-phosphatidyltransferase, EC 2.7.8.5
   CDP-1,2-diisohexadecanoylglycerol + Glycerol-3-phosphate <=> Diisohexadecanoylphosphatidylglycerophosphate + CMP  (cytosol_0)
   Genes: AAA028G02_CDS_897 or AAA028G02_CDS_981 or AAA028G02_CDS_768

47. 12-methyl-tridecanoyl-ACP:[acyl-carrier-protein] transferase, EC 2.3.1.0
   12-methyl-tridecanoyl-ACP + CoA <=> ACP + fa1coa  (cytosol_0)
   Genes: AAA028G02_CDS_140

48. isotetradecanoyl-1-acylglycerol-3-phosphate O-acyltransferase, EC 2.3.1.51
   1-isotetradecanoyl-sn-glycerol 3-phosphate + fa1coa => CoA + 1,2-diisotetradecanoyl-sn-glycerol 3-phosphate  (cytosol_0)
   Genes: AAA028G02_CDS_855 or AAA028G02_CDS_838 or AAA028G02_CDS_779

49. isotetradecanoyl-phosphatidate cytidylyltransferase, EC 2.7.7.41
   1,2-diisotetradecanoyl-sn-glycerol 3-phosphate + CTP <=> CDP-1,2-diisotetradecanoylglycerol + PPi  (cytosol_0)
   Genes: AAA028G02_CDS_734

50. isotetradecanoyl-CDPdiacylglycerol:sn-glycerol-3-phosphate 3-phosphatidyltransferase, EC 2.7.8.5
   Glycerol-3-phosphate + CDP-1,2-diisotetradecanoylglycerol <=> Diisotetradecanoylphosphatidylglycerophosphate + CMP  (cytosol_0)
   Genes: AAA028G02_CDS_897 or AAA028G02_CDS_981 or AAA028G02_CDS_768

51. 12-methyl-tetra-decanoyl-ACP:[acyl-carrier-protein] transferase, EC 2.3.1.0
   12-methyl-tetra-decanoyl-ACP + CoA <=> ACP + fa4coa  (cytosol_0)
   Genes: AAA028G02_CDS_140

52. anteisopentadecanoyl-1-acylglycerol-3-phosphate O-acyltransferase, EC 2.3.1.51
   fa4coa + 1-anteisopentadecanoyl-sn-glycerol 3-phosphate => 1,2-dianteisopentadecanoyl-sn-glycerol 3-phosphate + CoA  (cytosol_0)
   Genes: AAA028G02_CDS_855 or AAA028G02_CDS_838 or AAA028G02_CDS_779

53. anteisopentadecanoyl-phosphatidate cytidylyltransferase, EC 2.7.7.41
   1,2-dianteisopentadecanoyl-sn-glycerol 3-phosphate + CTP <=> PPi + CDP-1,2-dianteisopentadecanoylglycerol  (cytosol_0)
   Genes: AAA028G02_CDS_734

54. anteisopentadecanoyl-CDPdiacylglycerol:sn-glycerol-3-phosphate 3-phosphatidyltransferase, EC 2.7.8.5
   Glycerol-3-phosphate + CDP-1,2-dianteisopentadecanoylglycerol <=> Dianteisopentadecanoylphosphatidylglycerophosphate + CMP  (cytosol_0)
   Genes: AAA028G02_CDS_897 or AAA028G02_CDS_981 or AAA028G02_CDS_768

55. 2-methylbutanoyl-CoA:[acyl-carrier-protein] transferase, EC 2.3.1.0
   ACP + 2-Methylbutyryl-CoA <=> 2-methylbutyryl-ACP + CoA  (cytosol_0)
   Genes: AAA028G02_CDS_140

56. 4-methyl-3-oxo-hexanoyl-ACP:malonyl-[acyl-carrier-protein] C-acyltransferase (decarboxylating), EC 2.3.1.0
   H+ + 2-methylbutyryl-ACP + Malonyl-acyl-carrierprotein- => 4-methyl-3-oxo-hexanoyl-ACP + ACP + CO2  (cytosol_0)
   Genes: AAA028G02_CDS_141 and unknown gene

57. tetradecanoyl-ACP:[acyl-carrier-protein] transferase, EC 2.3.1.1
   CoA + Myristoyl-ACP <=> ACP + Myristoyl-CoA  (cytosol_0)
   Genes: AAA028G02_CDS_140

58. myristoyl-1-acylglycerol-3-phosphate O-acyltransferase, EC 2.3.1.51
   1-tetradecanoyl-sn-glycerol 3-phosphate + Myristoyl-CoA => 1,2-ditetradecanoyl-sn-glycerol 3-phosphate + CoA  (cytosol_0)
   Genes: AAA028G02_CDS_855 or AAA028G02_CDS_838 or AAA028G02_CDS_779

59. CDP-diacylglycerol synthetase (n-C14:0), EC 2.7.7.41
   1,2-ditetradecanoyl-sn-glycerol 3-phosphate + CTP <=> CDP-1,2-ditetradecanoylglycerol + PPi  (cytosol_0)
   Genes: AAA028G02_CDS_734

60. Phosphatidylglycerol synthase (n-C14:0), EC 2.7.8.5
   CDP-1,2-ditetradecanoylglycerol + Glycerol-3-phosphate <=> Phosphatidylglycerophosphate ditetradecanoyl + CMP  (cytosol_0)
   Genes: AAA028G02_CDS_897 or AAA028G02_CDS_981 or AAA028G02_CDS_768

61. 15-methyl-hexa-decanoyl-ACP:[acyl-carrier-protein] transferase, EC 2.3.1.0
   15-methyl-hexa-decanoyl-ACP + CoA <=> ACP + fa11coa  (cytosol_0)
   Genes: AAA028G02_CDS_140

62. isoheptadecanoyl-1-acylglycerol-3-phosphate O-acyltransferase, EC 2.3.1.51
   fa11coa + 1-isoheptadecanoyl-sn-glycerol 3-phosphate => 1,2-diisoheptadecanoyl-sn-glycerol 3-phosphate + CoA  (cytosol_0)
   Genes: AAA028G02_CDS_855 or AAA028G02_CDS_838 or AAA028G02_CDS_779

63. isoheptadecanoyl-phosphatidate cytidylyltransferase, EC 2.7.7.41
   1,2-diisoheptadecanoyl-sn-glycerol 3-phosphate + CTP <=> CDP-1,2-diisoheptadecanoylglycerol + PPi  (cytosol_0)
   Genes: AAA028G02_CDS_734

64. isoheptadecanoyl-CDPdiacylglycerol:sn-glycerol-3-phosphate 3-phosphatidyltransferase, EC 2.7.8.5
   CDP-1,2-diisoheptadecanoylglycerol + Glycerol-3-phosphate <=> Diisoheptadecanoylphosphatidylglycerophosphate + CMP  (cytosol_0)
   Genes: AAA028G02_CDS_897 or AAA028G02_CDS_981 or AAA028G02_CDS_768

65. 4-methyl-3-oxo-hexanoyl-ACP:NADP+ oxidoreductase, EC 1.1.1.0
   4-methyl-3-oxo-hexanoyl-ACP + H+ + NADPH <=> NADP + 4-methyl-3-hydroxy-hexanoyl-ACP  (cytosol_0)
   Genes: AAA028G02_CDS_341 or AAA028G02_CDS_1015 or AAA028G02_CDS_88 or AAA028G02_CDS_440

66. 5-methyl-3-oxo-hexanoyl-ACP:NADP+ oxidoreductase, EC 1.1.1.0
   5-methyl-3-oxo-hexanoyl-ACP + H+ + NADPH <=> NADP + 5-methyl-3-hydroxy-hexanoyl-ACP  (cytosol_0)
   Genes: AAA028G02_CDS_341 or AAA028G02_CDS_1015 or AAA028G02_CDS_88 or AAA028G02_CDS_440

67. 4-methyl-3-oxo-pentanoyl-ACP:NADP+ oxidoreductase, EC 1.1.1.0
   H+ + 4-methyl-3-oxo-pentanoyl-ACP + NADPH <=> NADP + 4-methyl-3-hydroxy-pentanoyl-ACP  (cytosol_0)
   Genes: AAA028G02_CDS_341 or AAA028G02_CDS_1015 or AAA028G02_CDS_88 or AAA028G02_CDS_440

68. 12-methyl-3-oxo-tridecanoyl-ACP:NADP+ oxidoreductase, EC 1.1.1.0
   12-methyl-3-oxo-tridecanoyl-ACP + H+ + NADPH <=> NADP + 12-methyl-3-hydroxy-tridecanoyl-ACP  (cytosol_0)
   Genes: AAA028G02_CDS_341 or AAA028G02_CDS_1015 or AAA028G02_CDS_88 or AAA028G02_CDS_440

69. NCAIR synthetase and NCAIR mutase
   ATP + AIR + H2CO3 => 5'-Phosphoribosyl-4-carboxy-5-aminoimidazole + H+ + Phosphate + ADP  (cytosol_0)
   Genes: AAA028G02_CDS_1144 and AAA028G02_CDS_1145

70. 3-Oxooctodecanoyl-ACP:malonyl-[acyl-carrier-protein] C-acyltransferase (decarboxylating), EC 2.3.1.0
   H+ + hexadecanoyl-acp + Malonyl-acyl-carrierprotein- => ACP + CO2 + 3-Oxooctodecanoyl-ACP  (cytosol_0)
   Genes: AAA028G02_CDS_141 and unknown gene

71. 3-Hydroxyoctodecanoyl-ACP:NADP+ oxidoreductase, EC 1.1.1.0
   H+ + 3-Oxooctodecanoyl-ACP + NADPH <=> NADP + 3-Hydroxyoctodecanoyl-ACP  (cytosol_0)
   Genes: AAA028G02_CDS_341 or AAA028G02_CDS_1015 or AAA028G02_CDS_88 or AAA028G02_CDS_440

72. NAD kinase (dTTP), EC 2.7.1.23
   TTP + NAD <=> NADP + dTDP  (cytosol_0)
   Genes: AAA028G02_CDS_994

73. 12-methyl-trans-tetra-dec-2-enoyl-ACP:NAD+ oxidoreductase (A-specific), EC 1.3.1.0
   H+ + NADH + 12-methyl-trans-tetra-dec-2-enoyl-ACP => 12-methyl-tetra-decanoyl-ACP + NAD  (cytosol_0)
   Genes: AAA028G02_CDS_1014

74. 12-methyl-tetra-decanoyl-ACP:malonyl-[acyl-carrier-protein] C-acyltransferase (decarboxylating), EC 2.3.1.0
   12-methyl-tetra-decanoyl-ACP + H+ + Malonyl-acyl-carrierprotein- => ACP + CO2 + 14-methyl-3-oxo-hexa-decanoyl-ACP  (cytosol_0)
   Genes: AAA028G02_CDS_141 and unknown gene

75. 14-methyl-3-oxo-hexa-decanoyl-ACP:NADP+ oxidoreductase, EC 1.1.1.0
   H+ + 14-methyl-3-oxo-hexa-decanoyl-ACP + NADPH <=> 14-methyl-3-hydroxy-hexa-decanoyl-ACP + NADP  (cytosol_0)
   Genes: AAA028G02_CDS_341 or AAA028G02_CDS_1015 or AAA028G02_CDS_88 or AAA028G02_CDS_440

76. myristoyl-lipoteichoic acid synthesis (n=24), linked, N-acetylglucosamine substituted, EC 2.7.8.-
   Myristoyllipoteichoic acid (n=24), linked, unsubstituted + 24 UDP-N-acetylglucosamine <=> 24 UDP + Myristoyllipoteichoic acid (n=24), linked, N-acetyl-D-glucosamine  (cytosol_0)
   Genes: AAA028G02_CDS_680

77. Undecaprenyl-diphospho-N-acetylmuramoyl-(N-acetylglucosamine)-, EC 6.3.1.2
   ATP + NH3 + Undecaprenyl-diphospho-N-acetylmuramoyl--N-acetylglucosamine-L-ala-D-glu-meso-2-6-diaminopimeloyl-D-ala-D-ala => H+ + Phosphate + Undecaprenyl-diphospho-N-acetylmuramoyl-(N-acetylglucosamine)-L-alanyl-D-glutaminyl-meso-2,6-diaminopimeloyl-D-alanyl-D-alanine + ADP  (cytosol_0)
   Genes: AAA028G02_CDS_852 or AAA028G02_CDS_385

78. Protein biosynthesis
   => Protein biosynthesis  (cytosol_0)
   Genes: AAA028G02_CDS_286 and AAA028G02_CDS_1218 and AAA028G02_CDS_1217 and unknown gene and AAA028G02_CDS_1222 and AAA028G02_CDS_1131 and (AAA028G02_CDS_1047 or AAA028G02_CDS_519) and AAA028G02_CDS_1220 and AAA028G02_CDS_1133 and AAA028G02_CDS_1132 and unknown gene and AAA028G02_CDS_1320 and AAA028G02_CDS_894 and AAA028G02_CDS_1164 and AAA028G02_CDS_1006 and AAA028G02_CDS_711 and AAA028G02_CDS_1125 and AAA028G02_CDS_1226 and AAA028G02_CDS_147 and AAA028G02_CDS_730 and unknown gene and AAA028G02_CDS_1208 and AAA028G02_CDS_1007 and AAA028G02_CDS_717 and AAA028G02_CDS_1001 and unknown gene and AAA028G02_CDS_1215 and AAA028G02_CDS_943 and AAA028G02_CDS_914 and AAA028G02_CDS_1202 and AAA028G02_CDS_1134 and AAA028G02_CDS_585 and AAA028G02_CDS_1201 and AAA028G02_CDS_1116 and AAA028G02_CDS_784 and AAA028G02_CDS_1010 and AAA028G02_CDS_1009 and AAA028G02_CDS_794 and AAA028G02_CDS_601 and AAA028G02_CDS_1209 and AAA028G02_CDS_1130 and unknown genes and AAA028G02_CDS_566 and AAA028G02_CDS_1225 and AAA028G02_CDS_1224 and AAA028G02_CDS_1104 and AAA028G02_CDS_1124 and AAA028G02_CDS_471 and AAA028G02_CDS_1135 and AAA028G02_CDS_1223 and AAA028G02_CDS_1219 and AAA028G02_CDS_718 and AAA028G02_CDS_1216 and AAA028G02_CDS_913 and AAA028G02_CDS_916 and AAA028G02_CDS_171 and AAA028G02_CDS_701 and AAA028G02_CDS_716 and AAA028G02_CDS_1114 and AAA028G02_CDS_1221 and AAA028G02_CDS_755 and unknown gene and AAA028G02_CDS_1129 and AAA028G02_CDS_151 and unknown gene and AAA028G02_CDS_1207 and AAA028G02_CDS_563 and AAA028G02_CDS_1117 and unknown gene and AAA028G02_CDS_1314 and AAA028G02_CDS_1128 and unknown genes and AAA028G02_CDS_802 and AAA028G02_CDS_1205 and AAA028G02_CDS_712

79. anteisoheptadecanoyl-lipoteichoic acid synthesis (n=24), linked, N-acetylglucosamine substituted, EC 2.7.8.-
   24 UDP-N-acetylglucosamine + Anteisoheptadecanoyllipoteichoic acid (n=24), linked, unsubstituted <=> 24 UDP + Anteisoheptadecanoyllipoteichoic acid (n=24), linked, N-acetyl-D-glucosamine  (cytosol_0)
   Genes: AAA028G02_CDS_680

80. trans-Octodec-2-enoyl-ACP:NAD+ oxidoreductase (A-specific), EC 1.3.1.0
   H+ + NADH + trans-Octodec-2-enoyl-ACP => Octodecanoyl-ACP + NAD  (cytosol_0)
   Genes: AAA028G02_CDS_1014

81. DNA replication
   => DNA replication  (cytosol_0)
   Genes: AAA028G02_CDS_591 and AAA028G02_CDS_590 and unknown genes and AAA028G02_CDS_150 and AAA028G02_CDS_1076 and AAA028G02_CDS_797 and AAA028G02_CDS_565 and AAA028G02_CDS_986 and unknown gene and AAA028G02_CDS_542 and AAA028G02_CDS_987 and unknown gene and AAA028G02_CDS_544 and AAA028G02_CDS_586 and AAA028G02_CDS_654 and AAA028G02_CDS_1176 and AAA028G02_CDS_587 and AAA028G02_CDS_941 and unknown gene and AAA028G02_CDS_134 and unknown gene

82. 13-methyl-trans-tetra-dec-2-enoyl-ACP:NAD+ oxidoreductase (A-specific), EC 1.3.1.0
   H+ + NADH + 13-methyl-trans-tetra-dec-2-enoyl-ACP => 13-methyl-tetra-decanoyl-ACP + NAD  (cytosol_0)
   Genes: AAA028G02_CDS_1014

83. 13-methyl-tetra-decanoyl-ACP:malonyl-[acyl-carrier-protein] C-acyltransferase (decarboxylating), EC 2.3.1.0
   13-methyl-tetra-decanoyl-ACP + H+ + Malonyl-acyl-carrierprotein- => 15-methyl-3-oxo-hexa-decanoyl-ACP + ACP + CO2  (cytosol_0)
   Genes: AAA028G02_CDS_141 and unknown gene

84. 15-methyl-3-oxo-hexa-decanoyl-ACP:NADP+ oxidoreductase, EC 1.1.1.0
   15-methyl-3-oxo-hexa-decanoyl-ACP + H+ + NADPH <=> NADP + 15-methyl-3-hydroxy-hexa-decanoyl-ACP  (cytosol_0)
   Genes: AAA028G02_CDS_341 or AAA028G02_CDS_1015 or AAA028G02_CDS_88 or AAA028G02_CDS_440

85. 1-octadec-7-enoyl-sn-glycerol 3-phosphate O-acyltransferase (n-C18:1), EC 2.3.1.51
   1-octadec-11-enoyl-sn-glycerol 3-phosphate + Octadecenoyl-ACP => ACP + 1,2-dioctadec-11-enoyl-sn-glycerol 3-phosphate  (cytosol_0)
   Genes: AAA028G02_CDS_855 or AAA028G02_CDS_838 or AAA028G02_CDS_779

86. CDP-diacylglycerol synthetase (n-C18:1), EC 2.7.7.41
   1,2-dioctadec-11-enoyl-sn-glycerol 3-phosphate + CTP <=> CDP-1,2-dioctadec-11-enoylglycerol + PPi  (cytosol_0)
   Genes: AAA028G02_CDS_734